One subsystem of EMBL GEMs Arcobacter faecis AF1078, a genome-scale metabolic model of Arcobacter faecis AF1078: 6 reactions and 5 genes.
The model file names no subsystems; reactions are grouped by the subsystem or pathway that their identifiers have in BiGG, VMH, KEGG or MetaCyc, so a group may be only a fragment of its pathway.

- Coenzyme A + H2O -> 2 H+ + Pantetheine 4'-phosphate + Adenosine 3',5'-bisphosphate in the cytosol. Acyl Carrier Protein Synthase (EC 3.6.1.-), encoded by WP_026805023.1 or WP_026806238.1.
- 4-Amino-5-hydroxymethyl-2-methylpyrimidine + CTP -> 4-Amino-2-methyl-5-phosphomethylpyrimidine + CDP + H+ in the cytosol. Hydroxymethylpyrimidine kinase (CTP), encoded by WP_034215966.1.
- 4-Amino-5-hydroxymethyl-2-methylpyrimidine + UTP -> 4-Amino-2-methyl-5-phosphomethylpyrimidine + H+ + UDP in the cytosol. Hydroxymethylpyrimidine kinase (UTP), encoded by WP_034215966.1.
- 4-Amino-5-hydroxymethyl-2-methylpyrimidine + GTP -> 4-Amino-2-methyl-5-phosphomethylpyrimidine + GDP + H+ in the cytosol. Hydroxymethylpyrimidine kinase (GTP), encoded by WP_034215966.1.
- Flavin adenine dinucleotide reduced + H+ + 5,10-Methylenetetrahydrofolate -> 5-Methyltetrahydrofolate + Flavin adenine dinucleotide oxidized in the cytosol. 5,10-methylenetetrahydrofolate reductase (FADH2) (EC 1.7.99.5), encoded by WP_026805026.1.
- D-4'-Phosphopantothenate + CTP + L-Cysteine -> N-((R)-4-Phosphopantothenoyl)-L-cysteine + CDP + H+ + Phosphate in the cytosol. Phosphopantothenate-cysteine ligase (EC 6.3.2.5), encoded by WP_026806723.1.

Subsystem: Vitamins and Cofactor Biosynthesis